BU_carveme_hom (zimmmermann-kogadeeva-group/GEMsembler): Transport of unknown mechanism
Organism: an organism or community that the file does not name
6 reactions.
The model file names no subsystems; reactions are grouped by the subsystem or pathway that their identifiers have in BiGG, VMH, KEGG or MetaCyc, so a group may be only a fragment of its pathway.

1. AM2Et
   2-Aminoethylphosphonate [extracellular space] => 2-Aminoethylphosphonate [cytosol]

2. Release of biotin across the basolatral membrane
   Biotin [cytosol] <=> Biotin [extracellular space]

3. DHPt
   4,5-dihydroxy-2,3-pentanedione [cytosol] => 4,5-dihydroxy-2,3-pentanedione [extracellular space]

4. HAMt
   Hydroxylamine [extracellular space] => Hydroxylamine [cytosol]

5. IBUTt
   Isobutyric acid [cytosol] => Isobutyric acid [extracellular space]

6. Thiamine transprot (passive - red blood cell)
   Thiamin [extracellular space] <=> Thiamin [cytosol]